UDP-N-acetyl-D-glucosamine biosynthesis I in an organism or community that the file does not name
Subsystem of 382_genome (pavan-kumar-s/community_modelling), a genome-scale metabolic model of an organism or community that the file does not name. It holds 9 reactions and 4 genes.

reaction | equation | compartment | EC | gene rule | PMID
rxn00558_c0: D-glucose-6-phosphate aldose-ketose-isomerase | D-glucose-6-phosphate ⇌ D-fructose-6-phosphate | cytosol | 5.3.1.9 | NODE_1_2827653_2829296 | -
rxn00555_c0: L-glutamine:D-fructose-6-phosphate isomerase (deaminating) | L-Glutamine + D-fructose-6-phosphate ⇌ L-Glutamate + D-Glucosamine phosphate | cytosol | 2.6.1.16, 5.3.1.19 | NODE_1_2473110_2471284 | -
rxn15064_c0: L-glutamine:D-fructose-6-phosphate isomerase (deaminating) | L-Glutamine + 6-O-phosphonato-beta-D-fructofuranose ⇌ L-Glutamate + D-Glucosamine phosphate | cytosol | 2.6.1.16, 5.3.1.19 | NODE_1_2473110_2471284 | -
rxn01485_c0: D-Glucosamine 1-phosphate 1,6-phosphomutase | D-Glucosamine1-phosphate ⇌ D-Glucosamine phosphate | cytosol | 5.4.2.10 | NODE_1_1869138_1867804 | -
rxn02380_c0: beta-D-Glucose 6-phosphate ketol-isomerase | beta-D-Glucose 6-phosphate ⇌ D-fructose-6-phosphate | cytosol | 5.3.1.9 | NODE_1_2827653_2829296 | -
rxn01977_c0: alpha-D-Glucose 6-phosphate ketol-isomerase | D-glucose-6-phosphate ⇌ beta-D-Glucose 6-phosphate | cytosol | 5.3.1.9 | NODE_1_2827653_2829296 | -
rxn03638_c0: Acetyl-CoA:D-glucosamine-1-phosphate N-acetyltransferase | Acetyl-CoA + D-Glucosamine1-phosphate → H+ + CoA + N-Acetyl-D-glucosamine1-phosphate | cytosol | 2.3.1.157 | NODE_1_2474641_2473274 | -
rxn00293_c0: UTP:N-acetyl-alpha-D-glucosamine-1-phosphate uridylyltransferase | UTP + N-Acetyl-D-glucosamine1-phosphate ⇌ PPi + UDP-N-acetylglucosamine | cytosol | 2.7.7.23 | NODE_1_2474641_2473274 | -
rxn15364_c0: alpha-D-Glucose 6-phosphate ketol-isomerase | 6-O-phosphonato-alpha-D-glucopyranose ⇌ 6-O-phosphonato-beta-D-fructofuranose | cytosol | 5.3.1.9 | NODE_1_2827653_2829296 | -

Genes: NODE_1_2474641_2473274, NODE_1_2473110_2471284, NODE_1_2827653_2829296, NODE_1_1869138_1867804